One subsystem of 119856.8 (emmamglass/PATHGENN), a genome-scale metabolic model of Francisella tularensis subsp. tularensis: 68 reactions and 55 genes.
The model file names no subsystems; reactions are grouped by the subsystem or pathway that their identifiers have in BiGG, VMH, KEGG or MetaCyc, so a group may be only a fragment of its pathway.
Gene identifiers with a prefix, such as syf:Synpcc7942_2454, appear to be sequence matches in KEGG and can belong to other species.

1. Diphosphate 5-Phospho-Alpha-D-Ribosyltransferase, EC 2.4.2.22, 2.4.2.7, 2.4.2.8
   Guanine + PRPP -> GMP + PPi + H+  (cytosol)
   Genes: syf:Synpcc7942_2454 or ftd:AS84_857 or ftu:FTT_0205

2. Guanylate Kinase, EC 2.7.4.8
   ATP + H+ + GMP <-> ADP + GDP  (cytosol)
   Genes: ftn:FTN_0691

3. 1-(5'-Phosphoribosyl)-5-Amino-4-Imidazolecarboxamide:Pyrophosphate Phosphoribosyltransferase, EC 2.4.2.7
   5-Amino-4-imidazolecarboxyamide + PRPP -> AICAR + PPi + H+  (cytosol)
   Genes: syf:Synpcc7942_2454 or ftd:AS84_857

4. 10-Formyltetrahydrofolate:5'-phosphoribosyl-5-amino-4-, EC 2.1.2.3
   10-Formyltetrahydrofolate + AICAR <-> FAICAR + Tetrahydrofolate  (cytosol)
   Genes: ftd:AS84_536

5. Phosphoribosylglycinamide Formyltransferase, EC 2.1.2.2
   10-Formyltetrahydrofolate + GAR <-> H+ + Tetrahydrofolate + N-Formyl-GAR  (cytosol)
   Genes: ftd:AS84_742 or ftu:FTT_0895

6. Phosphoribosylformylglycinamidine Synthase, EC 6.3.5.3
   N-Formyl-GAR + H2O + ATP + L-Glutamine -> 5'-Phosphoribosylformylglycinamidine + ADP + Phosphate + L-Glutamate + H+  (cytosol)
   Genes: hco:LOKO_01542 or ftd:AS84_789

7. Phosphoribosylformylglycinamidine Cyclo-Ligase, EC 6.3.3.1
   ATP + 5'-Phosphoribosylformylglycinamidine <-> AIR + ADP + Phosphate + H+  (cytosol)
   Genes: fty:CH70_1658

8. 5-Amino-1-(5-Phospho-D-Ribosyl)Imidazole:Carbon-Dioxide Ligase (Adp-Forming), EC 6.3.4.18
   ATP + H2CO3 + AIR -> 5-phosphoribosyl-5-carboxyaminoimidazole + ADP + Phosphate + 2 H+  (cytosol)
   Genes: ftd:AS84_274

9. IMP 1,2-hydrolase (decyclizing), EC 2.1.2.3, 3.5.4.10
   FAICAR -> H2O + IMP  (cytosol)
   Genes: ftd:AS84_536

10. ADENYLOSUCCINATE-SYNTHASE-RXN, EC 6.3.4.4
   GTP + L-Aspartate + IMP -> Adenylosuccinate + Phosphate + GDP + 2 H+  (cytosol)
   Genes: ftd:AS84_535

11. 6-N-(1,2-dicarboxyethyl)AMP AMP-lyase, EC 4.3.2.2
   Adenylosuccinate <-> AMP + Fumarate  (cytosol)
   Genes: ftd:AS84_796

12. 6-N-(1,2-Dicarboxyethyl)Amp Amp-Lyase, EC 4.3.2.2
   SAICAR <-> Fumarate + AICAR  (cytosol)
   Genes: ftd:AS84_796

13. IMP dehydrogenase, EC 1.1.1.205
   H2O + NAD + IMP <-> NADH + H+ + XMP  (cytosol)
   Genes: ftu:FTT_1317c

14. Gmp Synthetase, EC 6.3.4.1, 6.3.5.2
   XMP + ATP + NH3 -> PPi + AMP + 3 H+ + GMP  (cytosol)
   Genes: ftd:AS84_1664 or ftu:FTT_0909

15. GMP synthase, EC 6.3.5.2
   H2O + ATP + L-Glutamine + XMP -> PPi + AMP + L-Glutamate + 3 H+ + GMP  (cytosol)
   Genes: ftd:AS84_1664 or ftu:FTT_0909

16. Inosine 5'-monophosphate phosphohydrolase, EC 3.1.3.5, 3.1.3.99
   H2O + IMP <-> Phosphate + Inosine  (cytosol)

17. Adenosine Deaminase, EC 3.5.4.4
   Adenosine + H2O + H+ <-> Inosine + NH3  (cytosol)
   Genes: ftd:AS84_1846

18. 2'-Deoxyguanosine 5'-diphosphate:oxidized-thioredoxin, EC 1.17.4.1
   GDP + trdrd <-> dGDP + H2O + trdox  (cytosol)
   Genes: wpi:WP0020 or fty:CH70_967

19. Dgdp Phosphotransferase, EC 2.7.4.6
   ATP + dGDP <-> ADP + dGTP  (cytosol)
   Genes: ftl:FTL_1310

20. 2'-Deoxyguanosine 5'-triphosphate diphosphohydrolase, EC 3.6.1.-, 3.6.1.19
   H2O + dGTP -> dGMP + PPi + 2 H+  (cytosol)
   Genes: ftd:AS84_1032 or cst:CLOST_0588 or pbq:C3V37_07720

21. Dgmp Phosphotransferase, EC 2.7.4.12, 2.7.4.8
   ATP + H+ + dGMP <-> ADP + dGDP  (cytosol)
   Genes: ftn:FTN_0691

22. dATP:pyruvate O2-phosphotransferase, EC 2.7.1.40
   Phosphoenolpyruvate + H+ + dGDP <-> Pyruvate + dGTP  (cytosol)
   Genes: ftu:FTT_1366c

23. GTP:pyruvate 2-O-phosphotransferase, EC 2.7.1.40
   GDP + Phosphoenolpyruvate + H+ <-> Pyruvate + GTP  (cytosol)
   Genes: ftu:FTT_1366c

24. dATP:pyruvate 2-O-phosphotransferase, EC 2.7.1.40
   Phosphoenolpyruvate + H+ + dADP <-> Pyruvate + dATP  (cytosol)
   Genes: ftu:FTT_1366c

25. Dadp Phosphotransferase, EC 2.7.4.6
   ATP + dADP <-> ADP + dATP  (cytosol)
   Genes: ftl:FTL_1310

26. dGTP triphosphohydrolase, EC 3.1.5.1
   H2O + dGTP <-> Deoxyguanosine + H+ + Triphosphate  (cytosol)
   Genes: ftn:FTN_0632

27. 2'-Deoxyadenosine 5'-diphosphate:oxidized-thioredoxin, EC 1.17.4.1
   ADP + trdrd <-> dADP + H2O + trdox  (cytosol)
   Genes: wpi:WP0020 or fty:CH70_967

28. Atp:Damp Phosphotransferase, EC 2.7.4.11, 2.7.4.3
   dAMP + ATP + H+ <-> ADP + dADP  (cytosol)
   Genes: ftd:AS84_1371 or hbu:Hbut_1324

29. Gtp Diphosphokinase, EC 2.7.6.5
   GTP + ATP <-> Guanosine 5'-triphosphate,3'-diphosphate + AMP + 2 H+  (cytosol)
   Genes: ftd:AS84_1319 or ftn:FTN_1518

30. Guanosine-5'-Triphosphate,3'-Diphosphate Pyrophosphatase, EC 3.6.1.11, 3.6.1.40
   H2O + Guanosine 5'-triphosphate,3'-diphosphate -> Phosphate + H+ + Guanosine 3',5'-bis(diphosphate)  (cytosol)
   Genes: ftd:AS84_1096 or tid:Thein_0147

31. Guanosine-3',5'-bis(diphosphate) 3'-pyrophosphohydrolase, EC 3.1.7.2
   Guanosine 3',5'-bis(diphosphate) + H2O -> PPi + GDP  (cytosol)
   Genes: ftd:AS84_1319

32. Adenylate Cyclase, Nucleus, EC 4.6.1.1
   ATP -> cAMP + PPi + H+  (cytosol)
   Genes: lfs:HFV01_24045 or bof:FQV39_14950

33. Guanylate Cyclase, Nucleus, EC 4.6.1.1, 4.6.1.2
   GTP -> cGMP + PPi + H+  (cytosol)
   Genes: lfs:HFV01_24045 or bof:FQV39_14950

34. GTP diphosphohydrolase (diphosphate-forming), EC 3.6.1.19, 3.6.1.8
   H2O + GTP -> PPi + 2 H+ + GMP  (cytosol)
   Genes: ftd:AS84_1032 or cst:CLOST_0588 or pbq:C3V37_07720

35. Adp-Ribose Pyrophosphatase, EC 3.6.1.-, 3.6.1.13, 3.6.1.21
   ADPribose + H2O -> ribose-5-phosphate + AMP + 2 H+  (cytosol)
   Genes: ssil:SOLI23_09485

36. Amp Phosphoribohydrolase, EC 3.2.2.4
   H2O + AMP <-> alpha-D-Ribose 5-phosphate + Adenine  (cytosol)
   Genes: prr:AT705_21860

37. ADENPRIBOSYLTRAN-RXN, EC 2.4.2.7, 2.4.2.8
   PRPP + Adenine -> AMP + PPi + H+  (cytosol)
   Genes: syf:Synpcc7942_2454 or ftd:AS84_857 or ftu:FTT_0205

38. Purine Nucleoside Phosphorylase, EC 2.4.2.1
   Phosphate + Adenosine <-> Adenine + Ribose 1-phosphate  (cytosol)
   Genes: ftn:FTN_0669

39. Deoxyadenosine:orthophosphate ribosyltransferase, EC 2.4.2.1
   Adenine + deoxyribose-1-phosphate -> Phosphate + Deoxyadenosine  (cytosol)
   Genes: ftn:FTN_0669

40. Deoxyadenosine Aminohydrolase, EC 3.5.4.4
   Deoxyadenosine + H2O + H+ <-> Deoxyinosine + NH3  (cytosol)
   Genes: ftd:AS84_1846

41. Inosine:Phosphate Alpha-D-Ribosyltransferase, EC 2.4.2.1, 2.4.2.15
   HYXN + Ribose 1-phosphate -> Phosphate + Inosine  (cytosol)
   Genes: ftn:FTN_0669

42. Xanthosine:Orthophosphate Ribosyltransferase, EC 2.4.2.-, 2.4.2.1
   XAN + Ribose 1-phosphate -> Xanthosine + Phosphate  (cytosol)
   Genes: ftn:FTN_0669

43. Purine Nucleoside Phosphorylase, EC 2.4.2.1, 2.4.2.15
   Guanine + Ribose 1-phosphate -> Guanosine + Phosphate  (cytosol)
   Genes: ftn:FTN_0669

44. ATP:IDP phosphotransferase, EC 2.7.4.6
   ATP + IDP <-> ADP + ITP  (cytosol)
   Genes: ftl:FTL_1310

45. Inosine 5'-triphosphate pyrophosphohydrolase, EC 3.6.1.-, 3.6.1.19, 3.6.1.8
   H2O + ITP -> IMP + PPi + 2 H+  (cytosol)
   Genes: ftd:AS84_1032 or cst:CLOST_0588 or pbq:C3V37_07720

46. ATP:ADP phosphatransferase
   ->
   Genes: ftl:FTL_1310 Closed in the default model.

47. Gdp Phosphotransferase, EC 2.7.4.6
   ATP + GDP <-> ADP + GTP  (cytosol)
   Genes: ftl:FTL_1310

48. Atp:Didp Phosphotransferase, EC 2.7.4.6
   dIDP + ATP <-> dITP + ADP  (cytosol)
   Genes: ftl:FTL_1310

49. 2'-Deoxyinosine-5'-triphosphate pyrophosphohydrolase, EC 3.6.1.-, 3.6.1.19
   dITP + H2O -> dIMP + PPi + 2 H+  (cytosol)
   Genes: ftd:AS84_1032 or cst:CLOST_0588 or pbq:C3V37_07720

50. Phosphoribosylaminoimidazole-Succinocarboxamide Synthetase, EC 6.3.2.6
   5'-Phosphoribosyl-4-carboxy-5-aminoimidazole + ATP + L-Aspartate -> SAICAR + ADP + Phosphate + 2 H+  (cytosol)
   Genes: ftd:AS84_279

51. P1,P4-Bis(5'-nucleosyl)-tetraphosphate nucleotidohydrolase, EC 3.6.1.17
   XppppX + H2O -> H+ + XMP + XTP  (cytosol)
   Genes: bdc:DOE51_10590

52. XTP pyrophosphohydrolase, EC 3.6.1.-, 3.6.1.19, 3.6.1.66
   XTP + H2O -> PPi + 2 H+ + XMP  (cytosol)
   Genes: ftd:AS84_1032 or cst:CLOST_0588 or pbq:C3V37_07720

53. Bis(5'-Nucleosyl)-Tetraphosphatase (Asymmetrical), EC 3.6.1.17
   GppppG + H2O -> GTP + H+ + GMP  (cytosol)
   Genes: bdc:DOE51_10590

54. 3.6.4.9-RXN, EC 3.6.1.15, 3.6.1.3, 3.6.1.5
   H2O + ATP -> ADP + Phosphate + H+  (cytosol)
   Genes: cthd:CDO33_11130 or ges:VT84_08615 or aaxa:NCTC10138_00241 or cfm:BJL90_02685

55. Adenylokinase, EC 2.7.4.3
   ATP + AMP + H+ <-> 2 ADP  (cytosol)
   Genes: ftd:AS84_1371 or hbu:Hbut_1324

56. Glutamine Ribosylpyrophosphate 5-Phosphate Amidotransferase, EC 2.4.2.14
   H2O + L-Glutamine + PRPP -> PPi + L-Glutamate + H+ + 5-Phosphoribosylamine  (cytosol)
   Genes: ftn:FTN_1700

57. Phosphoribosylglycinamide Synthetase, EC 6.3.4.13
   5-Phosphoribosylamine + ATP + Glycine -> GAR + ADP + Phosphate + H+  (cytosol)
   Genes: ftd:AS84_279

58. 5-carboxyamino-1-(5-phospho-D-ribosyl)imidazole carboxymutase, EC 5.4.99.18
   5'-Phosphoribosyl-4-carboxy-5-aminoimidazole -> H+ + 5-phosphoribosyl-5-carboxyaminoimidazole  (cytosol)
   Genes: ftd:AS84_276

59. Sulfate Adenylyltransferase, EC 2.7.7.4
   APS + PPi -> ATP + Sulfate  (cytosol)
   Genes: ftd:AS84_1600 or pmob:HG718_01310 or bja:bll1475 or fty:CH70_1080 or hna:Hneap_1498 or brk:CWS35_01960 or arn:CGK93_17580 or gbm:Gbem_1629

60. Adenylylsulfate Kinase, EC 2.7.1.25
   ATP + APS <-> ADP + 3-phosphoadenylylsulfate + H+  (cytosol)
   Genes: ftd:AS84_1606 or pmob:HG718_01310 or bja:bll1475 or brk:CWS35_01960

61. Deoxyguanosine:orthophosphate ribosyltransferase, EC 2.4.2.1, 2.4.2.4
   Guanine + deoxyribose-1-phosphate -> Phosphate + Deoxyguanosine  (cytosol)
   Genes: ftn:FTN_0669

62. Deoxyinosine:orthophosphate ribosyltransferase, EC 2.4.2.1, 2.4.2.4
   HYXN + deoxyribose-1-phosphate -> Phosphate + Deoxyinosine  (cytosol)
   Genes: ftn:FTN_0669

63. Hypoxanthine Phosphoribosyltransferase, EC 2.4.2.8
   PRPP + HYXN -> PPi + H+ + IMP  (cytosol)
   Genes: ftu:FTT_0205

64. Xmp:Pyrophosphate Phosphoribosyltransferase, EC 2.4.2.22, 2.4.2.8
   PRPP + XAN -> PPi + H+ + XMP  (cytosol)
   Genes: ftu:FTT_0205

65. APS:ATP adenylyltransferase, EC 2.7.7.53
   ATP + APS -> Sulfate + H+ + AppppA  (cytosol)
   Genes: tlt:OCC_09334

66. Bis(5'-Nucleosyl)-Tetraphosphatase (Symmetrical), EC 3.6.1.41
   AppppA + H2O <-> 2 ADP  (cytosol)
   Genes: ftn:FTN_0561

67. P1,P4-Bis(5'-Adenosyl)-Tetraphosphate Adenylohydrolase, EC 3.6.1.17, 3.6.1.61
   H2O + AppppA <-> ATP + AMP + H+  (cytosol)
   Genes: bdc:DOE51_10590

68. ADP:ATP adenylyltransferase, EC 2.7.7.53
   ATP + ADP -> Phosphate + H+ + AppppA  (cytosol)
   Genes: tlt:OCC_09334

Genes: syf:Synpcc7942_2454, ftd:AS84_857, ftu:FTT_0205, hco:LOKO_01542, ftd:AS84_789, wpi:WP0020, fty:CH70_967, ftd:AS84_1319, ftn:FTN_1518, fty:CH70_1658, ftd:AS84_1664, ftu:FTT_0909, lfs:HFV01_24045, bof:FQV39_14950, ftd:AS84_1032, cst:CLOST_0588, pbq:C3V37_07720, ssil:SOLI23_09485, prr:AT705_21860, ftl:FTL_1310, ftd:AS84_279, ftn:FTN_0561, ftd:AS84_1846, ftn:FTN_0691, bdc:DOE51_10590, cthd:CDO33_11130, ges:VT84_08615, aaxa:NCTC10138_00241, cfm:BJL90_02685, ftd:AS84_1371, hbu:Hbut_1324, ftn:FTN_0632, ftd:AS84_536, ftn:FTN_1700, ftd:AS84_742, ftu:FTT_0895, ftu:FTT_1366c, ftd:AS84_274, ftd:AS84_276, ftd:AS84_535, ftd:AS84_1096, tid:Thein_0147, ftd:AS84_1600, pmob:HG718_01310, bja:bll1475, fty:CH70_1080, hna:Hneap_1498, brk:CWS35_01960, arn:CGK93_17580, gbm:Gbem_1629, ftd:AS84_1606, ftd:AS84_796, ftn:FTN_0669, tlt:OCC_09334, ftu:FTT_1317c

Subsystem: Purine metabolism